Cardiolipin Biosynthesis CL(12:0/16:1(11Z)/20:1(13Z)/24:1(9Z)) (PW007395)

Organism: Saccharomyces cerevisiae S288C
Source: YMDB

Reactions of these enzymes among the pathway's metabolites:
1. PA(12:0/16:1(11Z)) + Hydrogen Ion + Cytidine triphosphate => Pyrophosphate + CDP-DG(12:0/16:1(11Z)); enzyme: Phosphatidate cytidylyltransferase (CDS1), Phosphatidate cytidylyltransferase, mitochondrial (TAM41)
2. CDP-DG(12:0/16:1(11Z)) + Glycerol 3-phosphate => PGP(16:0/16:0) + Hydrogen Ion + Cytidine monophosphate; enzyme: CDP-diacylglycerol--glycerol-3-phosphate 3-phosphatidyltransferase (PGS1)
3. PGP(16:0/16:0) + water => phosphate + PG(16:0/16:0); enzyme: Phosphatidylglycerophosphatase GEP4, mitochondrial (GEP4)
4. PG(16:0/16:0) + CDP-DG(20:1(13Z)/24:1(9Z)) => Cytidine monophosphate + Hydrogen Ion + CL(12:0/16:1(11Z)/20:1(13Z)/24:1(9Z)); enzyme: Cardiolipin synthase (CRD1)
5. CL(12:0/16:1(11Z)/20:1(13Z)/24:1(9Z)) => 1-MLCL(0:0/16:0/16:0/16:0); enzyme: Cld1p (N1P9W4)
6. 2-MLCL(16:0/16:0/16:0/0:0) => CL(12:0/16:1(11Z)/20:1(13Z)/24:1(9Z)); enzyme: Taz1p (N1NWI7)

Proteins:
Probable 1-acyl-sn-glycerol-3-phosphate acyltransferase (SLC1, YDL052C, P33333); Glycerol-3-phosphate O-acyltransferase 1 (GPT1, YBL011W, P32784); Glycerol-3-phosphate O-acyltransferase 2 (GPT2, YKR067W, P36148); Lysophospholipid acyltransferase (ALE1, YOR175C, Q08548); CDP-diacylglycerol--glycerol-3-phosphate 3-phosphatidyltransferase (PGS1, YCL004W, P25578); Phosphatidate cytidylyltransferase (CDS1, YBR029C, P38221); Cardiolipin synthase (CRD1, YDL142C, Q07560); Lipase 5 (TGL5, YOR081C, Q12043); Lipase 4 (TGL4, YKR089C, P36165); Phosphatidylglycerophosphatase GEP4, mitochondrial (GEP4, YHR100C, P38812); Taz1p (N1NWI7); Cld1p (N1P9W4); Mitochondrial distribution and morphology protein 35 (MDM35, YKL053C-A, O60200); Mitochondrial distribution and morphology protein 10 (MDM10, YAL010C, P18409); Maintenance of mitochondrial morphology protein 1 (MMM1, YLL006W, P41800); Mitochondrial distribution and morphology protein 34 (MDM34, YGL219C, P53083); Phosphatidate cytidylyltransferase, mitochondrial (TAM41, YGR046W, P53230); Protein UPS1, mitochondrial (UPS1, YLR193C, Q05776); Lysophosphatidic acid:oleoyl-CoA acyltransferase 1 (LOA1, YPR139C, Q06508); Mitochondrial distribution and morphology protein 12 (MDM12, YOL009C, Q92328)

Metabolites:
Coenzyme A; Glycerol 3-phosphate; Pyrophosphate; LPA(16:0/0:0); Cytidine triphosphate; Palmityl-CoA; Dihydroxyacetone phosphate; Cytidine monophosphate; NADPH; NADP; hexadec-2-enoyl-CoA; palmitoyl-CoA; hydron; water; phosphate; PA(16:0/16:1(9Z)); CL(12:0/16:1(11Z)/20:1(13Z)/24:1(9Z)); 1-MLCL(0:0/16:0/16:0/16:0); 2-MLCL(16:0/16:0/16:0/0:0); CDP-DG(12:0/16:1(11Z)); CDP-DG(20:1(13Z)/24:1(9Z)); PA(12:0/16:1(11Z)); PGP(16:0/16:0); PG(16:0/16:0); Glycerone phosphate